Chlamydomonas reinhardtii strain CC-503_GCF_000002595.2.seed (wupeng1998/PEAR): Citrate cycle (TCA cycle)
Organism: Chlamydomonas reinhardtii
13 reactions and 19 genes.
The model file names no subsystems; reactions are grouped by the subsystem or pathway that their identifiers have in BiGG, VMH, KEGG or MetaCyc, so a group may be only a fragment of its pathway.

1. Pyruvate:carbon-dioxide ligase (ADP-forming) (rxn00250_c0), EC 6.4.1.1
   ATP + Pyruvate + H2CO3 → ADP + Phosphate + Oxaloacetate + H+  (cytosol)
   Genes: XP_042923458.1

2. (S)-malate:NAD+ oxidoreductase (rxn00248_c0), EC 1.1.1.299, 1.1.1.37
   NAD + L-Malate ⇌ NADH + Oxaloacetate + H+  (cytosol)
   Genes: XP_001693118.1 or XP_042927723.1 or XP_001696786.1 or XP_001702586.1 or XP_001703167.2

3. acetyl-CoA:oxaloacetate C-acetyltransferase (thioester-hydrolysing) (rxn00256_c0), EC 2.3.3.1, 2.3.3.16, 2.3.3.3
   H2O + Acetyl-CoA + Oxaloacetate → CoA + H+ + Citrate  (cytosol)
   Genes: XP_001702983.1 or XP_001695571.2

4. acetyl-CoA:oxaloacetate C-acetyltransferase [(pro-S)-carboxymethyl-forming, ADP-phosphorylating] (rxn00257_c0), EC 2.3.3.8
   ATP + CoA + Citrate → ADP + Phosphate + Acetyl-CoA + Oxaloacetate  (cytosol)
   Genes: XP_042927012.1 or XP_001700900.2

5. citrate hydro-lyase (cis-aconitate-forming) (rxn00974_c0), EC 4.2.1.3, 4.2.1.4
   Citrate ⇌ H2O + cis-Aconitate  (cytosol)
   Genes: XP_001689702.2

6. isocitrate hydro-lyase (cis-aconitate-forming) (rxn01388_c0), EC 4.2.1.3
   Isocitrate ⇌ H2O + cis-Aconitate  (cytosol)
   Genes: XP_001689702.2

7. Succinate:CoA ligase (ADP-forming) (rxn00285_c0), EC 6.2.1.5
   ATP + CoA + Succinate → ADP + Phosphate + Succinyl-CoA  (cytosol)
   Genes: XP_001693109.1 and XP_001691581.1

8. succinyl-CoA:enzyme N6-(dihydrolipoyl)lysine S-succinyltransferase (rxn01872_c0), EC 2.3.1.61
   Succinyl-CoA + Dihydrolipoamide ⇌ CoA + S-Succinyldihydrolipoamide  (cytosol)
   Genes: XP_042922967.1 or XP_001692539.1

9. 3-Carboxy-1-hydroxypropyl-ThPP:lipoamde (rxn02376_c0), EC 1.2.4.2
   Lipoamide + 3-Carboxy-1-hydroxypropyl-ThPP ⇌ TPP + S-Succinyldihydrolipoamide  (cytosol)
   Genes: XP_042918766.1

10. 2-Oxoglutarate:Thiamin diphosphate 2-oxidoreductase(decarboxylating (rxn00441_c0), EC 1.2.4.2
   2-Oxoglutarate + TPP + H+ → CO2 + 3-Carboxy-1-hydroxypropyl-ThPP  (cytosol)
   Genes: XP_042918766.1

11. (S)-malate hydro-lyase (fumarate-forming) (rxn00799_c0), EC 4.2.1.2
   L-Malate ⇌ H2O + Fumarate  (cytosol)
   Genes: XP_001696634.1 or XP_042928374.1

12. Isocitrate:NADP+ oxidoreductase (decarboxylating) (rxn01387_c0), EC 1.1.1.42
   NADP + Isocitrate ⇌ NADPH + H+ + Oxalosuccinate  (cytosol)
   Genes: XP_042925120.1

13. oxalosuccinate carboxy-lyase (2-oxoglutarate-forming) (rxn00199_c0), EC 1.1.1.42, 4.1.1.-
   H+ + Oxalosuccinate → CO2 + 2-Oxoglutarate  (cytosol)
   Genes: XP_042925120.1